# Degradation of aromatic compounds - Methanosarcina mazei Go1
KEGG pathway mma01220
Organism: Methanosarcina mazei Go1 (Prokaryotes > Archaea > Methanobacteriota > Methanosarcina)
The steps and any description are KEGG's general ones. This genome's genes are matched to them by orthology.
Class: Pathway map

Reactions
- 2-Hydroxy-6-ketononatrienedioate => 2-Hydroxy-2,4-pentadienoate. 2-Hydroxy-6-ketononatrienedioate + H2O <=> 2-Hydroxy-2,4-pentadienoate + Fumarate (R06789, EC 3.7.1.14). Catalysed by 2-hydroxy-6-oxonona-2,4-dienedioate hydrolase: MM_0529.
- Succinate + 2-Hydroxy-2,4-pentadienoate => 2-Hydroxy-6-oxonona-2,4-diene-1,9-dioate. 2-Hydroxy-2,4-pentadienoate + Succinate <=> 2-Hydroxy-6-oxonona-2,4-diene-1,9-dioate + H2O (R02603, EC 3.7.1.14). Catalysed by 2-hydroxy-6-oxonona-2,4-dienedioate hydrolase: MM_0529.
- Phenol => 4-Hydroxybenzoate. 4-Hydroxybenzoate <=> Phenol + CO2 (R01238, EC 4.1.1.61). Catalysed by flavin prenyltransferase: vdcB (MM_1871).
- 1-Hydroxymethylnaphthalene => 1-Naphthaldehyde. 1-Hydroxymethylnaphthalene + NAD+ <=> 1-Naphthaldehyde + NADH + H+ (R06917, EC 1.1.1.1). Catalysed by alcohol dehydrogenase: MM_2769.
- (2-Naphthyl)methanol => 2-Naphthaldehyde. (2-Naphthyl)methanol + NAD+ <=> 2-Naphthaldehyde + NADH + H+ (R06927, EC 1.1.1.1). Catalysed by alcohol dehydrogenase: MM_2769.
